output_orthofinder_from_HS (PaulineGHG/aucomana): lipid IVA biosynthesis (P. gingivalis)
Organism: an organism or community that the file does not name
7 reactions and 5 genes.

1. UDP-3-O-[3-hydroxymyristoyl] glucosamine N-acyltransferase
   a (3R)-3-hydroxy-15-methylhexanoyl-[acp] + UDP-3-O-[(3R)-3-hydroxy-13-methyltetradecanoyl]-α-D-glucosamine -> UDP-2-N-[(3R)-3-hydroxy-15-methylhexadecanoyl]-3-O-[(3R)-3-hydroxy-13-methyltetradecanoyl]-α-D-glucosamine + a soluble [acyl-carrier protein] + H+  (cytosol)
   Genes: ECIAI1_0179

2. lipid-A-disaccharide synthase
   lipid X (P. gingivalis) + UDP-2-N-[(3R)-3-hydroxy-15-methylhexadecanoyl]-3-O-[(3R)-3-hydroxy-13-methyltetradecanoyl]-α-D-glucosamine -> lipid A disaccharide (P. gingivalis) + UDP + H+  (cytosol)
   Genes: ECIAI1_0182

3. tetraacyldisaccharide 4'-kinase
   lipid A disaccharide (P. gingivalis) + ATP -> ADP + H+ + lipid IVA (P. gingivalis)  (cytosol)
   Genes: ECIAI1_0956

4. acyl-[acyl-carrier-protein]-UDP-N- acetylglucosamine O-acyltransferase
   UDP-N-acetyl-α-D-glucosamine + a (3R)-3-hydroxy-13-methyltetradecanoyl-[acp] -> UDP-3-O-[(3R)-3-hydroxy-13-methyltetradecanoyl]-N-acetyl-α-D-glucosamine + a soluble [acyl-carrier protein]  (cytosol)
   Genes: ECIAI1_0181

5. UDP-3-O-[3-hydroxymyristoyl] glucosamine N-acyltransferase
   a (3R)-3-hydroxy-15-methylhexanoyl-[acp] + UDP-3-O-[(3R)-3-hydroxy-hexadecanoyl]-α-D-glucosamine -> UDP-2-N-[(3R)-3-hydroxy-16-methylhexadecanoyl]-3-O-[(3R)-3-hydroxyhexadecanoyl]-α-D-glucosamine + a soluble [acyl-carrier protein] + H+  (cytosol)
   Genes: ECIAI1_0179

6. UDP-2,3-diacylglucosamine hydrolase
   UDP-2-N-[(3R)-3-hydroxy-16-methylhexadecanoyl]-3-O-[(3R)-3-hydroxyhexadecanoyl]-α-D-glucosamine + H2O -> lipid X (P. gingivalis) + UMP + 2 H+  (cytosol)
   Genes: ECIAI1_0526

7. acyl-[acyl-carrier-protein]-UDP-N- acetylglucosamine O-acyltransferase
   UDP-N-acetyl-α-D-glucosamine + a (3R)-3-hydroxyhexadecanoyl-[acyl-carrier protein] -> UDP-3-O-[(3R)-3-hydroxyhexanoyl]-N-acetyl-α-D-glucosamine + a soluble [acyl-carrier protein]  (cytosol)
   Genes: ECIAI1_0181

Genes: ECIAI1_0182, ECIAI1_0956, ECIAI1_0526, ECIAI1_0179, ECIAI1_0181